One subsystem of 1100700.0 (lanl/friendlyNets), a genome-scale metabolic model of Limnohabitans sp. 2KL-3: 11 reactions and 17 genes.
The model file names no subsystems; reactions are grouped by the subsystem or pathway that their identifiers have in BiGG, VMH, KEGG or MetaCyc, so a group may be only a fragment of its pathway.

1. (S)-3-Hydroxybutanoyl-CoA:NADP+ oxidoreductase, EC 1.1.1.157
   NADP + (S)-3-Hydroxybutyryl-CoA <-> NADPH + Acetoacetyl-CoA + H+  (cytosol)
   Genes: WP_089962483.1

2. 4-hydroxybenzoate,NADPH:oxygen oxidoreductase (3-hydroxylating), EC 1.14.13.2, 1.14.13.33
   O2 + 4-Hydroxybenzoate + NADPH + H+ -> Protocatechuate + H2O + NADP  (cytosol)
   Genes: WP_089960423.1

3. 4-hydroxy-4-methyl-2-oxoglutarate pyruvate-lyase (pyruvate-forming), EC 4.1.3.17
   Parapyruvate <-> 2 Pyruvate  (cytosol)
   Genes: WP_089956840.1

4. 4-carboxy-4-hydroxy-2-oxoadipate oxaloacetate-lyase (pyruvate-forming), EC 4.1.3.17
   4-Carboxy-4-hydroxy-2-oxoadipate <-> Pyruvate + Oxaloacetate  (cytosol)
   Genes: WP_089956840.1

5. benzoate 1,2-dioxygenase, EC 1.14.12.10
   Benzoate + NADH + O2 + H+ -> NAD + cis-1,2-dihydroxybenzoate  (cytosol)
   Genes: WP_089961464.1 or WP_089962266.1 or WP_089961458.1 or WP_089961461.1

6. (1R,6S)-1,6-dihydroxycyclohexa-2,4-diene-1-carboxylate:NAD+ oxidoreductase (decarboxylating), EC 1.3.1.25
   cis-1,2-dihydroxybenzoate + NAD -> Catechol + NADH + CO2  (cytosol)
   Genes: WP_089961455.1

7. Catechol:oxygen 1,2-oxidoreductase(decyclizing), EC 1.13.11.1
   O2 + Catechol -> 2 H+ + cis,cis-Muconate  (cytosol)
   Genes: WP_089961466.1

8. 4-Carboxymuconolactone carboxy-lyase, EC 4.1.1.44
   4-Carboxymuconolactone + H+ -> CO2 + 3-oxoadipate-enol-lactone  (cytosol)
   Genes: WP_089958625.1

9. 4-Carboxymethylbut-3-en-4-olide enol-lactonohydrolase, EC 3.1.1.24
   H2O + 3-oxoadipate-enol-lactone -> H+ + 3-Oxoadipate  (cytosol)
   Genes: WP_228769322.1

10. Succinyl-CoA:3-oxoadipate CoA-transferase, EC 2.8.3.6
   3-Oxoadipate + 5 H+ + Succinyl-CoA <-> 3-Oxoadipyl-CoA + Succinate  (cytosol)
   Genes: WP_089961447.1 or WP_089952433.1 or WP_089961450.1 or WP_089952435.1 or WP_089958622.1 or WP_089958359.1

11. rxn03898, EC 1.14.12.10
   NADPH + O2 + H+ + Benzoate -> NADP + cis-1,2-dihydroxybenzoate  (cytosol)
   Genes: WP_089961464.1 or WP_089962266.1 or WP_089961461.1

Subsystem: Benzoate degradation